One subsystem of iPfu, Genome-scale metabolic model of Pyrococcus furiosus Strain DSM 3638 (zhanglab/GEM-iPfu), a genome-scale metabolic model of an organism or community that the file does not name: 5 reactions and 3 genes.

1. D-ribose-5-phosphate aldose-ketose-isomerase, EC 5.3.1.6
   alpha-D-Ribose 5-phosphate (R5P) <-> D-Ribulose 5-phosphate (Ru5P)  (cytosol)
   Genes: PF1258

2. 3-Hexulose-6-phosphate synthase (HPS), EC 4.1.2.43
   Formaldehyde (FA) + D-Ribulose 5-phosphate (Ru5P) <-> D-arabino-Hex-3-ulose 6-phosphate (A3H6P)  (cytosol)
   Genes: PF0220
   Evidence: PMID 16788179
   Note: "This enzyme has been identified in Thermococcus kodakarensis (Tko):Tko possesses a single open reading frame (TK0475) encoding an 3-hexulose-6-phosphate synthase (HPS-) and 6-phospho-3-hexuloisomerase (PHI-) fused protein. [pmid:16788179]"

3. D-arabino-hex-3-ulose-6-phosphate isomerase, 6-phospho-3-hexuloisomerase (PHI), EC 5.3.1.27
   D-arabino-Hex-3-ulose 6-phosphate (A3H6P) <-> D-Fructose 6-phosphate (F6P)  (cytosol)
   Genes: PF0220
   Evidence: PMID 16788179
   Note: "This enzyme has been identified in Thermococcus kodakarensis (Tko):Tko possesses a single open reading frame (TK0475) encoding an 3-hexulose-6-phosphate synthase (HPS-) and 6-phospho-3-hexuloisomerase (PHI-) fused protein. [pmid:16788179] beta-D-Fructose 6-phosphate (C05345) change to generic D-Fructose 6-phosphate (C00085), to keep consistent as other reactions in the GEM"

4. D-Glucose:NAD+ 1-oxoreductase, EC 1.1.1.47
   NAD + D-Glucose -> NADH + Proton (H+) + D-Glucono-1,5-lactone  (cytosol)
   Genes: PF1853
   Note: "C00221 (beta-D-Glucose) change to C00031 (D-Glucose) to keep consistent as other reactions in the GEM"

5. D-Glucose:NADP+ 1-oxoreductase, EC 1.1.1.47
   NADP + D-Glucose -> NADPH + Proton (H+) + D-Glucono-1,5-lactone  (cytosol)
   Genes: PF1853
   Note: "C00221 (beta-D-Glucose) change to C00031 (D-Glucose) to keep consistent as other reactions in the GEM"

Subsystem: "Central carbon metabolism, Pentose phosphate pathway"